Gut microbiome atlas model msp_0214: Fatty Acid Degradation
Organism: Alistipes sp. CAG:268 (metagenomic species pangenome msp_0214)
11 reactions.
The model file names no subsystems; reactions are grouped by the subsystem or pathway that their identifiers have in BiGG, VMH, KEGG or MetaCyc, so a group may be only a fragment of its pathway.

1. Acetyl-CoA:acetyl-CoA C-acetyltransferase, EC 2.3.1.16, 2.3.1.9
   CoA + Acetoacetyl-CoA -> 2 Acetyl-CoA  (cytosol)

2. Palmitoyl-CoA:oxygen 2-oxidoreductase, EC 1.3.3.6, 1.3.99.3, 1.3.99.13, 1.3.99.-
   FADH2 + (2E)-Hexadecenoyl-CoA -> FAD + Palmitoyl-CoA  (cytosol)

3. (S)-3-Hydroxybutanoyl-CoA hydro-lyase, EC 4.2.1.17
   (S)-3-Hydroxybutyryl-CoA <-> H2O + Crotonyl-CoA  (cytosol)

4. Butanoyl-CoA:oxygen 2-oxidoreductase, EC 1.3.3.6, 1.3.99.2, 1.3.99.3, 1.3.99.-
   Crotonyl-CoA + FADH2 -> FAD + Butyryl-CoA  (cytosol)

5. Octanoyl-CoA:oxygen 2-oxidoreductase, EC 1.3.3.6, 1.3.99.3, 1.3.99.13, 1.3.99.-
   FADH2 + (2E)-Octenoyl-CoA -> FAD + Octanoyl-CoA  (cytosol)

6. Lauroyl-CoA:(acceptor) 2,3-oxidoreductase, EC 1.3.3.6, 1.3.99.3, 1.3.99.13, 1.3.99.-
   FADH2 + (2E)-Dodecenoyl-CoA -> FAD + Lauroyl-CoA  (cytosol)

7. Tetradecanoyl-CoA:(acceptor) 2,3-oxidoreductase, EC 1.3.3.6, 1.3.99.3, 1.3.99.13, 1.3.99.-
   FADH2 + (2E)-Tetradecenoyl-CoA -> FAD + Myristoyl-CoA  (cytosol)

8. Hexanoyl-CoA:(acceptor) 2,3-oxidoreductase, EC 1.3.3.6, 1.3.99.2, 1.3.99.3, 1.3.99.13, 1.3.99.-
   FADH2 + (2E)-Hexenoyl-CoA -> FAD + Hexanoyl-CoA  (cytosol)

9. Decanoyl-CoA:(acceptor) 2,3-oxidoreductase, EC 1.3.3.6, 1.3.99.3, 1.3.99.13, 1.3.99.-
   FADH2 + (2E)-Decenoyl-CoA -> FAD + Decanoyl-CoA  (cytosol)

10. primary_alcohol:NAD+ oxidoreductase, EC 1.1.1.1, 1.1.1.71
   NADH + H+ + RCHO -> NAD + 1-Alcohol  (cytosol)

11. Rubredoxin:NAD+ oxidoreductase, EC 1.18.1.1, 1.18.1.4
   NAD + Reduced rubredoxin <-> NADH + H+ + Oxidized rubredoxin  (cytosol)